Alanine, aspartate and glutamate metabolism in Adlercreutzia equolifaciens (metagenomic species pangenome msp_0396)
Subsystem of Gut microbiome atlas model msp_0396, a genome-scale metabolic model of Adlercreutzia equolifaciens (metagenomic species pangenome msp_0396). It holds 12 reactions.
The model file names no subsystems; reactions are grouped by the subsystem or pathway that their identifiers have in BiGG, VMH, KEGG or MetaCyc, so a group may be only a fragment of its pathway.

reaction | equation | compartment | EC | gene rule | PMID
rxn00184: L-Glutamate:NADP+ oxidoreductase (deaminating) | NADPH + NH3 + 2-Oxoglutarate + H+ → H2O + NADP + L-Glutamate | cytosol | 1.4.1.3, 1.4.1.4 | - | -
rxn00187: L-Glutamate:ammonia ligase (ADP-forming) | ATP + NH3 + L-Glutamate → ADP + Phosphate + L-Glutamine + H+ | cytosol | 6.3.1.2 | - | -
rxn00085: L-Glutamate:NADP+ oxidoreductase (transaminating) | NADPH + 2-Oxoglutarate + L-Glutamine + H+ → NADP + 2 L-Glutamate | cytosol | 1.4.1.13 | - | -
rxn00260: L-Aspartate:2-oxoglutarate aminotransferase | 2-Oxoglutarate + L-Aspartate ⇌ L-Glutamate + Oxaloacetate | cytosol | 2.6.1.1 | - | -
rxn00189: L-Glutamine amidohydrolase | H2O + L-Glutamine → NH3 + L-Glutamate | cytosol | 3.5.1.2, 3.5.1.38, 6.3.5.5 | - | -
rxn00416: L-aspartate:L-glutamine amido-ligase (AMP-forming) | H2O + ATP + L-Aspartate + L-Glutamine → PPi + AMP + L-Glutamate + L-Asparagine | cytosol | 6.3.5.4 | - | -
rxn00342: L-Asparagine amidohydrolase | H2O + L-Asparagine → NH3 + L-Aspartate | cytosol | 3.5.1.1, 3.5.1.38 | - | -
rxn00279: L-Aspartate 4-carboxy-lyase | L-Aspartate + H+ → CO2 + L-Alanine | cytosol | 4.1.1.12 | - | -
rxn00340: L-Aspartate:ammonia ligase (AMP-forming) | ATP + NH3 + L-Aspartate → PPi + AMP + L-Asparagine | cytosol | 6.3.1.1 | - | -
rxn01434: L-Citrulline:L-aspartate ligase (AMP-forming) | ATP + L-Aspartate + Citrulline ⇌ PPi + AMP + L-Argininosuccinate | cytosol | 6.3.4.5 | - | -
rxn00802: N-(L-Argininosuccinate) arginie-lyase | L-Argininosuccinate → L-Arginine + Fumarate | cytosol | 4.3.2.1 | - | -
rxn00555: L-Glutamine:D-fructose-6-phosphate aminotransferase (hexose | L-Glutamine + D-fructose-6-phosphate → L-Glutamate + D-Glucosamine phosphate | cytosol | 2.6.1.16 | - | -